One subsystem of AGORA2 Enterococcus faecalis OG1X, a genome-scale metabolic model of Enterococcus faecalis OG1X, version 2.01: 14 reactions and 19 genes.

reaction | equation | compartment | EC | gene rule | PMID
aspartate kinase, irreversible | L-aspartate + ATP => 4-Phospho-L-aspartate + ADP | cytosol | - | 1027372.3.744.peg | -
aspartate-semialdehyde dehydrogenase | L-Aspartate 4-semialdehyde + NADP+ + phosphate <=> 4-Phospho-L-aspartate + H+ + NADPH | cytosol | 1.2.1.11 | 1027372.3.362_2.peg | -
choline dehydrogenase | Choline + NAD+ => betaine aldehyde + H+ + NADH | cytosol | 1.1.1.-, 1.1.1.1 | OG1X_RS13265 or WP_002359028.1 or WP_002382342.1 or WP_002413867.1 or OG1X_RS14280 or OG1X_RS07995 | -
L-Serine hydro-lyase (adding homocysteine) | Hydrogen sulfide + L-serine => L-cysteine + H2O | cytosol | - | OG1X_RS06750 | -
glycine cleavage complex | S-Aminomethyldihydrolipoylprotein + 5,6,7,8-Tetrahydrofolate => Dihydrolipolprotein + 5,10-Methylenetetrahydrofolate + Ammonium | cytosol | 2.1.2.10 | (unknown gene and OG1X_RS05920) or (OG1X_RS14490 or WP_002414018.1) | -
glycine-cleavage complex | Dihydrolipolprotein + NAD+ => H+ + Lipoylprotein + NADH | cytosol | 1.8.1.4 | (unknown gene and OG1X_RS05920) or (unknown gene and OG1X_RS05920 and unknown gene) | -
Glycine Hydroxymethyltransferase, Reversible | L-serine + 5,6,7,8-Tetrahydrofolate <=> Glycine + H2O + 5,10-Methylenetetrahydrofolate | cytosol | 2.1.2.1 | 1027372.3.469.peg | -
homoserine dehydrogenase (NADH) | L-homoserine + NAD+ <=> L-Aspartate 4-semialdehyde + H+ + NADH | cytosol | 1.1.1.3 | 1027372.3.495.peg | -
homoserine dehydrogenase (NADPH) | L-homoserine + NADP+ <=> L-Aspartate 4-semialdehyde + H+ + NADPH | cytosol | 1.1.1.3 | 1027372.3.495.peg | -
homoserine kinase | ATP + L-homoserine => ADP + H+ + O-phosphonato-L-homoserine(2-) | cytosol | 2.7.1.39 | 1027372.3.493_6.peg | -
Threonine Synthase | H2O + O-phosphonato-L-homoserine(2-) => phosphate + L-threonine | cytosol | 4.2.3.1 | 1027372.3.494.peg | -
L-Threonine Deaminase | L-threonine => 2-Oxobutanoate + Ammonium | cytosol | 4.3.1.19 | 1027372.3.53_1.peg | -
3-Phospho-D-glycerateNAD+ 2-oxidoreductase | 3-Phospho-D-glycerate + NAD+ <=> 3-phosphonatooxypyruvate(3-) + H+ + NADH | cytosol | 1.1.1.95 | 1027372.3.1507.peg | -
serine-pyruvate aminotransferase | Pyruvate + L-serine <=> L-alanine + 3-hydroxypyruvate | cytosol | 2.6.1.51 | OG1X_RS12830 and OG1X_RS12830 | -

Subsystem: Glycine, serine, alanine, and threonine metabolism